# Biosynthesis of secondary metabolites - Amycolatopsis sp. CA-230715 (part 2 of 3)
KEGG pathway amyz01110
Organism: Amycolatopsis sp. CA-230715 (Prokaryotes > Bacteria > Actinomycetota > Amycolatopsis)
Derived from the reference map by orthology, which does not show that the pathway is active here.
Only part of this genome's gene assignments is listed here.

Zeaxanthin biosynthesis, lycopene => beta-carotene => zeaxanthin (module M01045, partly present)
Step 4: beta-Cryptoxanthin <=> Zeaxanthin. Reaction R07559.

Further reactions
Malonyl-CoA <=> 3,5,7,9,11,13,15-Heptaoxo-hexadecanoyl-[acp]. 8 Malonyl-CoA + Acyl-carrier protein <=> 3,5,7,9,11,13,15-Heptaoxo-hexadecanoyl-[acp] + 8 CO2 + 8 CoA (R09258, EC 2.3.1.-). Catalysed by minimal PKS ketosynthase (KS/KS alpha): fabF_2 (HUW46_04698).
3,5,7,9,11,13,15-Heptaoxo-hexadecanoyl-[acp] <=> 7,9,12-Octaketide intermediate 1 (R09259). Catalysed by minimal PKS ketosynthase (KS/KS alpha): fabF_2.
Malonamoyl-[acyl-carrier protein] + Malonyl-CoA <=> 18-Carbamoyl-3,5,7,9,11,13,15,17-octaoxooctadecanoyl-[acp]. Malonamoyl-[acyl-carrier protein] + 8 Malonyl-CoA <=> 18-Carbamoyl-3,5,7,9,11,13,15,17-octaoxooctadecanoyl-[acp] + 8 CO2 + 8 CoA (R11516, EC 2.3.1.260). Catalysed by minimal PKS ketosynthase (KS/KS alpha): fabF_2.
Malonyl-CoA <=> 3,5,7,9,11,13,15,17,19-Nonaoxo-eicosanoyl-[acp]. 10 Malonyl-CoA + Acyl-carrier protein <=> 3,5,7,9,11,13,15,17,19-Nonaoxo-eicosanoyl-[acp] + 10 CO2 + 10 CoA (R06643, EC 2.3.1.235, 2.3.1.-). Catalysed by minimal PKS ketosynthase (KS/KS alpha): fabF_2.
3-Oxo-OPC8-CoA <=> OPC6-CoA. OPC6-CoA + Acetyl-CoA <=> CoA + 3-Oxo-OPC8-CoA (R07891, EC 2.3.1.16). Catalysed by acetyl-CoA acyltransferase: paaJ_1 (HUW46_00266), fadA5_1 (HUW46_00301), fadA5_2 (HUW46_00320), fadA_1 (HUW46_01250), pcaF (HUW46_08717).
3-Oxo-OPC6-CoA <=> OPC4-CoA. OPC4-CoA + Acetyl-CoA <=> CoA + 3-Oxo-OPC6-CoA (R07895, EC 2.3.1.16). Catalysed by acetyl-CoA acyltransferase: paaJ_1, fadA5_1, fadA5_2, fadA_1, pcaF.
3-Oxo-OPC4-CoA <=> (+)-7-Isojasmonic acid CoA. (+)-7-Isojasmonic acid CoA + Acetyl-CoA <=> CoA + 3-Oxo-OPC4-CoA (R07899, EC 2.3.1.16). Catalysed by acetyl-CoA acyltransferase: paaJ_1, fadA5_1, fadA5_2, fadA_1, pcaF.
Acetyl-CoA <=> Acetoacetyl-CoA. 2 Acetyl-CoA <=> CoA + Acetoacetyl-CoA (R00238, EC 2.3.1.16, 2.3.1.9). Catalysed by acetyl-CoA C-acetyltransferase: HUW46_00298, fadI (HUW46_04028), fadA_10 (HUW46_05539), fadA_11 (HUW46_05789), HUW46_06161, fadA5_3 (HUW46_08289); acetyl-CoA acyltransferase: paaJ_1, fadA5_1, fadA5_2, fadA_1, pcaF.
trans-Anhydromevalonate 5-phosphate <=> Isopentenyl phosphate. trans-Anhydromevalonate 5-phosphate <=> Isopentenyl phosphate + CO2 (R12895, EC 4.1.1.126). Catalysed by flavin prenyltransferase: ecdB (HUW46_07497).
5-Methylphenazine-1-carboxylate <=> Pyocyanine. 5-Methylphenazine-1-carboxylate + NADH + Oxygen <=> Pyocyanine + NAD+ + CO2 + H2O (R11346, EC 1.14.13.218). Catalysed by 5-methylphenazine-1-carboxylate 1-monooxygenase: phzS_3 (HUW46_08709).
2-Phosphoglycolate <=> Glycolate. 2-Phosphoglycolate + H2O <=> Glycolate + Orthophosphate (R01334, EC 3.1.3.18). Catalysed by phosphoglycolate phosphatase: gph_3 (HUW46_05114), gph_6 (HUW46_05587).
Hydrogen peroxide <=> Oxygen. 2 Hydrogen peroxide <=> Oxygen + 2 H2O (R00009, EC 1.11.1.6). Catalysed by catalase: katA (HUW46_04773).
Glyoxylate + L-Glutamate <=> 2-Oxoglutarate + Glycine. Glycine + 2-Oxoglutarate <=> Glyoxylate + L-Glutamate (R00372, EC 2.6.1.-). Catalysed by 2-aminoadipate transaminase: lysN_1 (HUW46_03906), lysN_2 (HUW46_07561).
Glycine <=> L-Serine. 5,10-Methylenetetrahydrofolate + Glycine + H2O <=> Tetrahydrofolate + L-Serine (R00945, EC 2.1.2.1). Catalysed by glycine hydroxymethyltransferase: glyA2 (HUW46_01595), glyA (HUW46_04856).
Glycine <=> Ammonia. Glycine + Tetrahydrofolate + NAD+ <=> 5,10-Methylenetetrahydrofolate + Ammonia + CO2 + NADH + H+ (R01221, EC 1.4.1.27). Catalysed by glycine cleavage system P protein (glycine dehydrogenase): gcvP (HUW46_01598); dihydrolipoyl dehydrogenase: pdhD (HUW46_06599), lpdC (HUW46_06826); glycine cleavage system T protein (aminomethyltransferase): gcvT_1 (HUW46_01597); glycine cleavage system H protein: gcvH_1 (HUW46_01596), gcvH_2 (HUW46_08982).
L-Proline <=> L-Prolyl-[pcp]. L-Proline + Peptidyl-carrier protein + ATP <=> L-Prolyl-[pcp] + AMP + Diphosphate (R06746, EC 6.2.1.53). Catalysed by L-proline---[L-prolyl-carrier protein] ligase: pigI (HUW46_05894).
L-Prolyl-[pcp] <=> Pyrrole-2-carbonyl-[pcp]. L-Prolyl-[pcp] + 2 Electron-transferring flavoprotein <=> Pyrrole-2-carbonyl-[pcp] + 2 Reduced electron-transferring flavoprotein (R06747, EC 1.3.8.14). Catalysed by L-prolyl-PCP dehydrogenase: pigA_2 (HUW46_07491).
GTP <=> 2,5-Diamino-6-(5-phospho-D-ribosylamino)pyrimidin-4(3H)-one. GTP + 4 H2O <=> Formate + 2,5-Diamino-6-(5-phospho-D-ribosylamino)pyrimidin-4(3H)-one + 2 Orthophosphate (R00425, EC 3.5.4.25). Catalysed by 3,4-dihydroxy 2-butanone 4-phosphate synthase / GTP cyclohydrolase II: ribBA_1 (HUW46_06425), ribBA_2 (HUW46_07802), ribB (HUW46_08130).
D-Ribulose 5-phosphate <=> L-3,4-Dihydroxybutan-2-one 4-phosphate. D-Ribulose 5-phosphate <=> L-3,4-Dihydroxybutan-2-one 4-phosphate + Formate (R07281, EC 4.1.99.12). Catalysed by 3,4-dihydroxy 2-butanone 4-phosphate synthase / GTP cyclohydrolase II: ribBA_1, ribBA_2, ribB.
5-Amino-6-(1-D-ribitylamino)uracil + L-3,4-Dihydroxybutan-2-one 4-phosphate <=> 6,7-Dimethyl-8-(D-ribityl)lumazine. 5-Amino-6-(1-D-ribitylamino)uracil + L-3,4-Dihydroxybutan-2-one 4-phosphate <=> 6,7-Dimethyl-8-(D-ribityl)lumazine + 2 H2O + Orthophosphate (R04457, EC 2.5.1.78). Catalysed by 6,7-dimethyl-8-ribityllumazine synthase: ribH (HUW46_07803).
6,7-Dimethyl-8-(D-ribityl)lumazine <=> Riboflavin. 2 6,7-Dimethyl-8-(D-ribityl)lumazine <=> Riboflavin + 5-Amino-6-(1-D-ribitylamino)uracil (R00066, EC 2.5.1.9). Catalysed by riboflavin synthase: ribE (HUW46_07801).
4-Hydroxy-3-polyprenylbenzoate <=> 2-Polyprenylphenol. 2-Polyprenylphenol + CO2 <=> 4-Hydroxy-3-polyprenylbenzoate (R04985, EC 4.1.1.98). Catalysed by flavin prenyltransferase: ecdB.
2-Methoxy-6-all-trans-polyprenyl-1,4-benzoquinol <=> 5-Methoxy-2-methyl-3-(all-trans-polyprenyl)benzene-1,4-diol. S-Adenosyl-L-methionine + 2-Methoxy-6-all-trans-polyprenyl-1,4-benzoquinol <=> S-Adenosyl-L-homocysteine + 5-Methoxy-2-methyl-3-(all-trans-polyprenyl)benzene-1,4-diol (R09737, EC 2.1.1.201). Catalysed by demethylmenaquinone methyltransferase / 2-methoxy-6-polyprenyl-1,4-benzoquinol methylase: menG_2.
3,4-Dihydroxy-L-phenylalanine <=> 4,5-seco-Dopa. 3,4-Dihydroxy-L-phenylalanine + Oxygen <=> 4,5-seco-Dopa (R08836, EC 1.13.11.-). Catalysed by 4,5-DOPA dioxygenase extradiol: ygiD (HUW46_03943).
D-Fructose 6-phosphate <=> D-Mannose 6-phosphate. D-Mannose 6-phosphate <=> D-Fructose 6-phosphate (R00772, EC 5.3.1.8). Catalysed by glucose/mannose-6-phosphate isomerase: HUW46_07958.
D-Mannose 1-phosphate <=> GDP-mannose. GTP + D-Mannose 1-phosphate <=> Diphosphate + GDP-mannose (R00885, EC 2.7.7.13). Catalysed by mannose-1-phosphate guanylyltransferase: cugP (HUW46_02663).
L-Galactose <=> L-Galactono-1,4-lactone. L-Galactose + NAD+ <=> L-Galactono-1,4-lactone + NADH + H+ (R07675, EC 1.1.1.122). Catalysed by D-threo-aldose 1-dehydrogenase: fdh (HUW46_01660).
Tetracenomycin A2 <=> Tetracenomycin C. Tetracenomycin A2 + 2 Oxygen + H2O + 2 NADPH + 2 H+ <=> Tetracenomycin C + 2 NADP+ + 2 H2O (R06704, EC 1.14.13.200). Catalysed by tetracenomycin A2 monooxygenase-dioxygenase: rdmE_5 (HUW46_08811).
Tetracenomycin B2 <=> 8-Demethyltetracenomycin C. Tetracenomycin B2 + 2 Oxygen + H2O + 2 NADPH + 2 H+ <=> 8-Demethyltetracenomycin C + 2 NADP+ + 2 H2O (R10954, EC 1.14.13.200). Catalysed by tetracenomycin A2 monooxygenase-dioxygenase: rdmE_5.
Anthranilate <=> Anthraniloyl-CoA. ATP + Anthranilate + CoA <=> AMP + Diphosphate + Anthraniloyl-CoA (R00982, EC 6.2.1.32). Catalysed by 2-aminobenzoate-CoA ligase: bclA_3 (HUW46_09424).
Anthraniloyl-CoA <=> 2-Methylquinolin-4-ol. Anthraniloyl-CoA + 2 Malonyl-CoA <=> 2-Methylquinolin-4-ol + 3 CO2 + 3 CoA (R12049, EC 2.3.1.-). Catalysed by acyl carrier protein: acpP_1 (HUW46_02169), acpP_2 (HUW46_02177), acpM (HUW46_06532), HUW46_07160, acpP_3 (HUW46_07944), acpP_4 (HUW46_08239), acpP_5 (HUW46_08294), acpP_6 (HUW46_08552), HUW46_08672.
Indoleglycerol phosphate <=> Indole. Indoleglycerol phosphate <=> Indole + D-Glyceraldehyde 3-phosphate (R02340, EC 4.2.1.20). Catalysed by tryptophan synthase alpha chain: trpA_1, trpA_2; tryptophan synthase beta chain: trpB_2.
L-Methionine <=> S-Adenosyl-L-methionine. Orthophosphate + Diphosphate + S-Adenosyl-L-methionine <=> ATP + L-Methionine + H2O (R00177, EC 2.5.1.6). Catalysed by S-adenosylmethionine synthetase: metK_1 (HUW46_07789), metK_2 (HUW46_08207).
L-4-Hydroxyphenylglycine + L-Arginine + L-Serine <=> Nocardicin G. 5 ATP + 3 L-4-Hydroxyphenylglycine + L-Arginine + L-Serine + H2O <=> 5 AMP + 5 Diphosphate + Nocardicin G + L-4-Hydroxyphenylglycyl-L-arginine (R10880). Catalysed by MbtH protein: mbtH_1 (HUW46_02195), mbtH_2 (HUW46_05278), mbtH_3 (HUW46_07483), mbtH_4 (HUW46_07555), mbtH_5 (HUW46_07950), mbtH_6 (HUW46_08553), mbtH_7 (HUW46_09461).
O-Phospho-L-serine <=> N-[(2S)-2-Amino-2-carboxyethyl]-L-glutamate. O-Phospho-L-serine + L-Glutamate <=> N-[(2S)-2-Amino-2-carboxyethyl]-L-glutamate + Orthophosphate (R11705, EC 2.5.1.140). Catalysed by N-(2-amino-2-carboxyethyl)-L-glutamate synthase: sbnA_1 (HUW46_02190), sbnA_3 (HUW46_07571), sbnA_4 (HUW46_08555).
3,4-Dihydro-7-hydroxy-2-methylene-3-oxo-2H-1,4-benzoxazine-5-carboxylate <=> 3,4-Dihydro-7-methoxy-2-methylene-3-oxo-2H-1,4-benzoxazine-5-carboxylic acid (R11364, EC 2.1.1.-). Catalysed by O-methyltransferase: ncsB1 (HUW46_06552).
Octaketide bicyclic intermediate <=> (S)-Chiral alcohol. Octaketide bicyclic intermediate + NADPH + H+ <=> (S)-Chiral alcohol + NADP+ (R09306, EC 1.1.1.-). Catalysed by ketoreductase RED1: lcdH_1 (HUW46_00643).
(S)-Chiral alcohol <=> (S)-Hemiketal (R09307). Catalysed by ketoreductase RED1: lcdH_1.
(S)-Hemiketal <=> (S)-DNPA. (S)-Hemiketal <=> (S)-DNPA + H2O (R09308, EC 4.2.1.-). Catalysed by ketoreductase RED1: lcdH_1.
8-Demethyl-8-(2,3-di-O-methyl-alpha-L-rhamnosyl)tetracenomycin C <=> 8-Demethyl-8-(2,3,4-tri-O-methyl-alpha-L-rhamnosyl)tetracenomycin C. S-Adenosyl-L-methionine + 8-Demethyl-8-(2,3-di-O-methyl-alpha-L-rhamnosyl)tetracenomycin C <=> S-Adenosyl-L-homocysteine + 8-Demethyl-8-(2,3,4-tri-O-methyl-alpha-L-rhamnosyl)tetracenomycin C (R10958, EC 2.1.1.307). Catalysed by 8-demethyl-8-(2,3-dimethoxy-alpha-L-rhamnosyl)tetracenomycin-C 4'-O-methyltransferase: elmMIII (HUW46_01999).
dTDP-3-methyl-4-oxo-2,6-dideoxy-D-glucose <=> dTDP-3-methyl-4-oxo-2,6-dideoxy-L-allose (R08934, EC 5.1.3.-). Catalysed by NDP-hexose 5-epimerase: gerF (HUW46_07983); 5-epimerase: rmlC (HUW46_05719).
dTDP-4-oxo-2,6-dideoxy-D-allose <=> dTDP-4-oxo-2,6-dideoxy-L-mannose (R06433, EC 5.1.3.-). Catalysed by 5-epimerase: rmlC.
dTDP-3,4-dioxo-2,6-dideoxy-D-glucose <=> dTDP-4-oxo-2,6-dideoxy-D-glucose. dTDP-3,4-dioxo-2,6-dideoxy-D-glucose + NADPH + H+ <=> dTDP-4-oxo-2,6-dideoxy-D-glucose + NADP+ (R05526, EC 1.1.1.384). Catalysed by dTDP-3,4-didehydro-2,6-dideoxy-alpha-D-glucose 3-reductase: iolG_8 (HUW46_07980).
dTDP-4-oxo-2,6-dideoxy-D-glucose <=> dTDP-4-oxo-2,3,6-trideoxy-D-glucose. dTDP-4-oxo-2,6-dideoxy-D-glucose + Reduced ferredoxin + H+ <=> dTDP-4-oxo-2,3,6-trideoxy-D-glucose + H2O + Oxidized ferredoxin (R08930, EC 4.2.1.164). Catalysed by dTDP-4-dehydro-2,6-dideoxy-D-glucose 3-dehydratase: colD (HUW46_07978).
dTDP-3-N,N-dimethylamino-2,3,6-trideoxy-4-keto-D-glucose <=> dTDP-3-N,N-dimethylamino-4-oxo-2,3,6-trideoxy-L-allose (R11046, EC 5.1.3.-). Catalysed by 5-epimerase: rmlC.
2-Hydroxy-5-methyl-1-naphthoate <=> 2,7-Dihydroxy-5-methyl-1-naphthoate. 2-Hydroxy-5-methyl-1-naphthoate + 2 Reduced ferredoxin + 2 H+ + Oxygen <=> 2,7-Dihydroxy-5-methyl-1-naphthoate + 2 Oxidized ferredoxin + H2O (R10796, EC 1.14.15.31). Catalysed by 2-hydroxy-5-methyl-1-naphthoate 7-hydroxylase: ncsB3_1 (HUW46_02873), ncsB3_2 (HUW46_05861).
dTDP-3-amino-3,4,6-trideoxy-D-glucose <=> dTDP-D-desosamine. dTDP-3-amino-3,4,6-trideoxy-D-glucose + 2 S-Adenosyl-L-methionine <=> dTDP-D-desosamine + 2 S-Adenosyl-L-homocysteine (R06427, EC 2.1.1.234). Catalysed by dTDP-3-amino-3,4,6-trideoxy-alpha-D-glucopyranose N,N-dimethyltransferase: desVI (HUW46_03188).
delta-Carotene <=> alpha-Carotene (R06962, EC 5.5.1.19). Catalysed by lycopene beta-cyclase: crtL.
Prephenate <=> Phenylpyruvate. Prephenate <=> Phenylpyruvate + H2O + CO2 (R01373, EC 4.2.1.51, 4.2.1.91). Catalysed by cyclohexadienyl dehydratase: pheC (HUW46_05055); prephenate dehydratase: pheA (HUW46_03670).
Phenylpyruvate <=> L-Phenylalanine. L-Phenylalanine + 2-Oxoglutarate <=> Phenylpyruvate + L-Glutamate (R00694, EC 2.6.1.1, 2.6.1.9). Catalysed by aspartate aminotransferase: aspB (HUW46_03126), dapL_2 (HUW46_08560); histidinol-phosphate aminotransferase: hisC_1, hisC_2, HUW46_01740, pat.
(S)-beta-Tyrosyl-[pcp] <=> 3-(4-Hydroxyphenyl)-3-oxopropanoyl-[pcp] (R11369). Catalysed by PLP-dependent transaminase: spuC (HUW46_09505).
L-Arogenate <=> L-Phenylalanine. L-Arogenate <=> L-Phenylalanine + H2O + CO2 (R00691, EC 4.2.1.51, 4.2.1.91). Catalysed by cyclohexadienyl dehydratase: pheC; prephenate dehydratase: pheA.
dTDP-4-oxo-6-deoxy-D-glucose <=> dTDP-4-oxo-6-deoxy-D-allose (R06437, EC 5.1.3.27). Catalysed by dTDP-4-dehydro-6-deoxy-D-glucose 3-epimerase: chmJ (HUW46_09293).
N-Octanoylanthranilate => Anthranilate. N-Octanoylanthranilate + H2O <=> Anthranilate + Octanoic acid (R13728, EC 3.5.1.-). Catalysed by N-octanoylanthranilate hydrolase: pnbA_4 (HUW46_08564).
O-Acetyl-L-serine + Hydrogen sulfide <=> L-Cysteine. O-Acetyl-L-serine + Hydrogen sulfide <=> L-Cysteine + Acetate (R00897, EC 2.5.1.47). Catalysed by cysteine synthase: sbnA_2 (HUW46_03283).
Cadaverine => N-Hydroxycadaverine. Cadaverine + FADH2 + Oxygen <=> N-Hydroxycadaverine + FAD + H2O (R13598, EC 1.14.13.-). Catalysed by putrescine/cadaverine/1,3-diaminopropane N-hydroxylase: iucD (HUW46_00214).
trans,trans-Farnesyl diphosphate <=> (1E,4S,5E,7R)-Germacra-1(10),5-dien-11-ol. trans,trans-Farnesyl diphosphate + H2O <=> (1E,4S,5E,7R)-Germacra-1(10),5-dien-11-ol + Diphosphate (R07647, EC 4.2.3.22). Catalysed by germacradienol/geosmin synthase: cyc2 (HUW46_00589).
(1E,4S,5E,7R)-Germacra-1(10),5-dien-11-ol <=> Geosmin. (1E,4S,5E,7R)-Germacra-1(10),5-dien-11-ol + H2O <=> Geosmin + Acetone (R09487, EC 4.1.99.16). Catalysed by germacradienol/geosmin synthase: cyc2.
Ultra-long-chain mono-unsaturated trans-2-enoyl-[acyl-carrier protein] <=> Ultra-long-chain mono-unsaturated acyl-[acyl-carrier protein]. Ultra-long-chain mono-unsaturated acyl-[acyl-carrier protein] + NAD+ <=> Ultra-long-chain mono-unsaturated trans-2-enoyl-[acyl-carrier protein] + NADH + H+ (R13269, EC 1.3.1.118). Catalysed by meromycolic acid enoyl-[acyl-carrier protein] reductase: inhA_4 (HUW46_08938).
Ultra-long-chain di-unsaturated trans-2-enoyl-[acyl-carrier protein] <=> Ultra-long-chain di-unsaturated acyl-[acyl-carrier protein]. Ultra-long-chain di-unsaturated acyl-[acyl-carrier protein] + NAD+ <=> Ultra-long-chain di-unsaturated trans-2-enoyl-[acyl-carrier protein] + NADH + H+ (R13273, EC 1.3.1.118). Catalysed by meromycolic acid enoyl-[acyl-carrier protein] reductase: inhA_4.
Propanoyl-CoA + Malonyl-CoA <=> 3,5,7,9,11,13,15,17,19-Nonaoxo-henicosanoyl-[acp]. Propanoyl-CoA + 9 Malonyl-CoA + Acyl-carrier protein <=> 3,5,7,9,11,13,15,17,19-Nonaoxo-henicosanoyl-[acp] + 9 CO2 + 9 CoA (R06644, EC 2.3.1.-). Catalysed by minimal PKS ketosynthase (KS/KS alpha): fabF_2.
Acetyl-CoA <=> Malonyl-CoA. ATP + Acetyl-CoA + HCO3- <=> ADP + Orthophosphate + Malonyl-CoA (R00742, EC 6.4.1.2). Catalysed by acetyl-CoA/propionyl-CoA/long-chain acyl-CoA carboxylase, biotin carboxylase, biotin carboxyl carrier protein: HUW46_02771; acetyl-CoA/propionyl-CoA carboxylase carboxyl transferase subunit: accD6 (HUW46_03419).
Acetaldehyde <=> Acetate. Acetaldehyde + NAD+ + H2O <=> Acetate + NADH + H+ (R00710, EC 1.2.1.3). Catalysed by aldehyde dehydrogenase (NAD+): puuC_1 (HUW46_00940), aldA (HUW46_02820), betB_3 (HUW46_08235).
Acetate <=> Acetyl-CoA. ATP + Acetate + CoA <=> AMP + Diphosphate + Acetyl-CoA (R00235, EC 6.2.1.1). Catalysed by acetyl-CoA synthetase: acsA_1 (HUW46_03441), acsA_3 (HUW46_04822), acsA_5 (HUW46_08987).
Propanoyl-CoA + Acetyl-CoA <=> 2-Methylacetoacetyl-CoA. Propanoyl-CoA + Acetyl-CoA <=> CoA + 2-Methylacetoacetyl-CoA (R00927, EC 2.3.1.16). Catalysed by acetyl-CoA acyltransferase: paaJ_1, fadA5_1, fadA5_2, fadA_1, pcaF.
cis-beta-D-Glucosyl-2-hydroxycinnamate <=> cis-2-Hydroxycinnamate. cis-beta-D-Glucosyl-2-hydroxycinnamate + H2O <=> cis-2-Hydroxycinnamate + D-Glucose (R04998, EC 3.2.1.21). Catalysed by beta-glucosidase: HUW46_02763, bglB (HUW46_06697), nagZ_3 (HUW46_06792); beta-glucosidase: bglA_2 (HUW46_03769), bglA_3 (HUW46_04661).
Acetaldehyde <=> Acetate. Acetaldehyde + NADP+ + H2O <=> Acetate + NADPH + H+ (R00711, EC 1.2.1.-). Catalysed by aldehyde dehydrogenase: thcA (HUW46_05354).
Malonyl-CoA <=> 3-Hydroxyhexadeca-4,6,8,10,12,14-hexaenoyl-[acp]. 8 Malonyl-CoA + 7 NADPH + 7 H+ + Acyl-carrier protein <=> 3-Hydroxyhexadeca-4,6,8,10,12,14-hexaenoyl-[acp] + 8 CoA + 8 CO2 + 6 H2O + 7 NADP+ (R11435). Catalysed by enediyne polyketide synthase: HUW46_07510.
Malonyl-CoA <=> Dodecanoyl-[acyl-carrier protein]. Malonyl-CoA + Acetyl-CoA <=> Dodecanoyl-[acyl-carrier protein] (R11671). Catalysed by 3-oxoacyl-[acyl-carrier protein] reductase: fabG_1 (HUW46_00158), fabG_3 (HUW46_00820), fabG_4 (HUW46_02172), bdcA_1 (HUW46_02996), fabG_7 (HUW46_03636), hcaB_3 (HUW46_04029), fabG_9 (HUW46_04663), ycdF (HUW46_04921), fabL_1 (HUW46_05596), fabG_12 (HUW46_05912), fabG_17 (HUW46_07949), novJ (HUW46_08017), fabG_19 (HUW46_08134), fabG_20 (HUW46_08291), fabG_22 (HUW46_08547), fabG1 (HUW46_08939).
L-Aspartate <=> Oxaloacetate. L-Aspartate + 2-Oxoglutarate <=> Oxaloacetate + L-Glutamate (R00355, EC 2.6.1.1). Catalysed by aspartate aminotransferase: aspB, dapL_2.
Phosphoenolpyruvate + Glycerone <=> Pyruvate + Glycerone phosphate (R01012, EC 2.7.1.121). Catalysed by phosphoenolpyruvate---glycerone phosphotransferase subunit DhaK: dhaK (HUW46_06003).
Pyruvate <=> Acetyl-CoA. Pyruvate + CoA + NAD+ <=> Acetyl-CoA + CO2 + NADH + H+ (R00209, EC 1.2.1.104). Catalysed by pyruvate dehydrogenase E1 component: aceE_1 (HUW46_00109), aceE_2 (HUW46_06541); dihydrolipoyl dehydrogenase: pdhD, lpdC; pyruvate dehydrogenase E2 component (dihydrolipoyllysine-residue acetyltransferase): aceF (HUW46_06598).
Pyruvate <=> Acetyl-CoA. 2 Reduced ferredoxin + Acetyl-CoA + CO2 + 2 H+ <=> 2 Oxidized ferredoxin + Pyruvate + CoA (R01196, EC 1.2.7.1, 1.2.7.11). Catalysed by pyruvate ferredoxin oxidoreductase alpha subunit: porA (HUW46_01358); pyruvate ferredoxin oxidoreductase beta subunit: porB (HUW46_01357); 2-oxoglutarate/2-oxoacid ferredoxin oxidoreductase subunit alpha: korA (HUW46_03230); 2-oxoglutarate/2-oxoacid ferredoxin oxidoreductase subunit beta: korB (HUW46_03231); 2-oxoisovalerate/pyruvate ferredoxin oxidoreductase gamma subunit: porC (HUW46_01359).
Oxaloacetate <=> Phosphoenolpyruvate. GTP + Oxaloacetate <=> GDP + Phosphoenolpyruvate + CO2 (R00431, EC 4.1.1.32). Catalysed by phosphoenolpyruvate carboxykinase (GTP): pckG (HUW46_04006).
Oxaloacetate <=> Phosphoenolpyruvate. ITP + Oxaloacetate <=> IDP + Phosphoenolpyruvate + CO2 (R00726, EC 4.1.1.32). Catalysed by phosphoenolpyruvate carboxykinase (GTP): pckG.
4-Coumarate <=> 4-Hydroxystyrene. 4-Coumarate <=> 4-Hydroxystyrene + CO2 (R02952, EC 4.1.1.102). Catalysed by flavin prenyltransferase: ecdB.
Sinapyl alcohol <=> Syringyl lignin (R03919, EC 1.11.1.21). Catalysed by catalase-peroxidase: katG (HUW46_08723), katG2 (HUW46_09541).
Dopamine <=> 3,4-Dihydroxyphenylacetaldehyde. Dopamine + H2O + Oxygen <=> 3,4-Dihydroxyphenylacetaldehyde + Ammonia + Hydrogen peroxide (R04300, EC 1.4.3.21, 1.4.3.4). Catalysed by monoamine oxidase: aofH_1 (HUW46_07231), aofH_2 (HUW46_08259); primary-amine oxidase: HUW46_08821.
(S)-4-Hydroxymandelate <=> 4-Hydroxyphenylglyoxylate. (S)-4-Hydroxymandelate + Oxygen <=> 4-Hydroxyphenylglyoxylate + Hydrogen peroxide (R06633, EC 1.1.3.46). Catalysed by 4-hydroxymandelate oxidase: hmo_1 (HUW46_00117), hmo_2 (HUW46_07562).
L-Tyrosine <=> 3-(4-Hydroxyphenyl)pyruvate. L-Tyrosine + 2-Oxoglutarate <=> 3-(4-Hydroxyphenyl)pyruvate + L-Glutamate (R00734, EC 2.6.1.1, 2.6.1.9). Catalysed by aspartate aminotransferase: aspB, dapL_2; histidinol-phosphate aminotransferase: hisC_1, hisC_2, HUW46_01740, pat.
Coniferyl alcohol <=> Guaiacyl lignin (R02596, EC 1.11.1.21). Catalysed by catalase-peroxidase: katG, katG2.
4-Coumaryl alcohol <=> p-Hydroxyphenyl lignin (R04007, EC 1.11.1.21). Catalysed by catalase-peroxidase: katG, katG2.
all-trans-Neurosporene <=> beta-Zeacarotene (R04801, EC 5.5.1.19). Catalysed by lycopene beta-cyclase: crtL.
Dimethylallyl diphosphate <=> tRNA containing 6-isopentenyladenosine. Dimethylallyl diphosphate + tRNA adenine <=> Diphosphate + tRNA containing 6-isopentenyladenosine (R01122, EC 2.5.1.75). Catalysed by tRNA dimethylallyltransferase: miaA (HUW46_00992).
N6-(Delta2-Isopentenyl)-adenine <=> Adenine. N6-(Delta2-Isopentenyl)-adenine + H2O + Acceptor <=> Adenine + 3-Methyl-2-butenal + Reduced acceptor (R05708, EC 1.5.99.12). Catalysed by cytokinin dehydrogenase: fas5 (HUW46_08874).
Dimethylallyl diphosphate <=> 1-Hydroxy-2-methyl-2-butenyl 4-diphosphate. Dimethylallyl diphosphate + 2 Oxidized ferredoxin + H2O <=> 1-Hydroxy-2-methyl-2-butenyl 4-diphosphate + 2 Reduced ferredoxin + 2 H+ (R08210, EC 1.17.7.4). Catalysed by 4-hydroxy-3-methylbut-2-en-1-yl diphosphate reductase: ispH2.
Menaquinone <=> Menaquinol. Menaquinone + H+ + NADH <=> Menaquinol + NAD+ (R02964, EC 1.6.5.2). Catalysed by NAD(P)H dehydrogenase (quinone): kefF (HUW46_06683); NAD(P)H dehydrogenase (quinone): qorB_1 (HUW46_00011), qorB_2 (HUW46_07455).
6-Amino-6-deoxyfutalosine <=> Futalosine. 6-Amino-6-deoxyfutalosine + H2O <=> Futalosine + Ammonia (R10695, EC 3.5.4.40). Catalysed by aminodeoxyfutalosine deaminase: add2 (HUW46_00421).
Phenazine-1-carboxylate <=> 1-Hydroxyphenazine. Phenazine-1-carboxylate + NADH + Oxygen + H+ <=> 1-Hydroxyphenazine + NAD+ + CO2 + H2O (R11578, EC 1.14.13.218). Catalysed by 5-methylphenazine-1-carboxylate 1-monooxygenase: phzS_3.
(2S,3S)-2,3-Dihydro-2,3-dihydroxybenzoate <=> 2,3-Dihydroxybenzoate. (2S,3S)-2,3-Dihydro-2,3-dihydroxybenzoate + NAD+ <=> 2,3-Dihydroxybenzoate + NADH + H+ (R01505, EC 1.3.1.28). Catalysed by 2,3-dihydro-2,3-dihydroxybenzoate dehydrogenase: dhbA (HUW46_07389).
Phylloquinol <=> Phylloquinone. Phylloquinone + NADH + H+ <=> Phylloquinol + NAD+ (R03816, EC 1.6.5.2). Catalysed by NAD(P)H dehydrogenase (quinone): kefF; NAD(P)H dehydrogenase (quinone): qorB_1, qorB_2.
Diacetyl <=> (S)-Acetoin. Diacetyl + NADH + H+ <=> (S)-Acetoin + NAD+ (R09078, EC 1.1.1.304). Catalysed by meso-butanediol dehydrogenase / (S,S)-butanediol dehydrogenase / diacetyl reductase: budC_1 (HUW46_01254).
L-Valine <=> 3-Methyl-2-oxobutanoic acid. L-Valine + H2O + NAD+ <=> 3-Methyl-2-oxobutanoic acid + Ammonia + NADH + H+ (R01434, EC 1.4.1.23). Catalysed by valine dehydrogenase (NAD+): vdh (HUW46_01682).
2-Oxoglutarate <=> Succinyl-CoA. 2 Reduced ferredoxin + Succinyl-CoA + CO2 + 2 H+ <=> 2 Oxidized ferredoxin + 2-Oxoglutarate + CoA (R01197, EC 1.2.7.11, 1.2.7.3). Catalysed by 2-oxoglutarate/2-oxoacid ferredoxin oxidoreductase subunit alpha: korA; 2-oxoglutarate/2-oxoacid ferredoxin oxidoreductase subunit beta: korB.
2-Oxoglutarate <=> Succinyl-CoA. 2-Oxoglutarate + CoA + NAD+ <=> Succinyl-CoA + CO2 + NADH + H+ (R08549, EC 1.2.1.105). Catalysed by dihydrolipoyl dehydrogenase: pdhD, lpdC; multifunctional 2-oxoglutarate metabolism enzyme: kgd (HUW46_05744).
L-Glutamate <=> 2-Oxoglutarate. 2 L-Glutamate + NADP+ <=> L-Glutamine + 2-Oxoglutarate + NADPH + H+ (R00114, EC 1.4.1.13). Catalysed by glutamate synthase (NADPH) large chain: gltB_1 (HUW46_01715), gltB_2 (HUW46_06625); glutamate synthase (NADPH) small chain: gltD_1 (HUW46_01716), gltD_2 (HUW46_06626).
L-Glutamate <=> L-Glutamyl 5-phosphate. ATP + L-Glutamate <=> ADP + L-Glutamyl 5-phosphate (R00239, EC 2.7.2.11). Catalysed by glutamate 5-kinase: proB (HUW46_00793).
L-Glutamate <=> N-Acetyl-L-glutamate. Acetyl-CoA + L-Glutamate <=> CoA + N-Acetyl-L-glutamate (R00259, EC 2.3.1.1). Catalysed by amino-acid N-acetyltransferase: argA (HUW46_00430).
N-Acetyl-L-glutamate <=> N-Acetyl-L-glutamate 5-phosphate. ATP + N-Acetyl-L-glutamate <=> ADP + N-Acetyl-L-glutamate 5-phosphate (R02649, EC 2.7.2.8). Catalysed by acetylglutamate kinase: argB (HUW46_00537).
L-Glutamate + L-Aspartate 4-semialdehyde <=> 2-Oxoglutarate + L-2,4-Diaminobutanoate (R06977, EC 2.6.1.76). Catalysed by diaminobutyrate-2-oxoglutarate transaminase: ectB (HUW46_04998), dat_2 (HUW46_07421).
Uroporphyrinogen I <=> Coproporphyrinogen I. Uroporphyrinogen I <=> Coproporphyrinogen I + 4 CO2 (R04972, EC 4.1.1.37). Catalysed by uroporphyrinogen decarboxylase: hemE.
Heme <=> Heme O. Heme + H2O + trans,trans-Farnesyl diphosphate <=> Heme O + Diphosphate (R07411, EC 2.5.1.141). Catalysed by heme o synthase: ctaB (HUW46_07851).
Heme O <=> Heme A. Heme O + H2O + 2 Acceptor <=> Heme A + 2 Reduced acceptor (R07412, EC 1.17.99.9). Catalysed by heme a synthase: ctaA (HUW46_07865).
Heme <=> Biliverdin. Heme + 6 Reduced ferredoxin + 3 Oxygen + 6 H+ <=> Biliverdin + Fe2+ + CO + 6 Oxidized ferredoxin + 3 H2O (R11579, EC 1.14.15.20). Catalysed by heme oxygenase (biliverdin-producing, ferredoxin): pbsA1 (HUW46_05128).
3-Phospho-D-glycerate <=> 3-Phospho-D-glyceroyl phosphate. ATP + 3-Phospho-D-glycerate <=> ADP + 3-Phospho-D-glyceroyl phosphate (R01512, EC 2.7.2.3). Catalysed by phosphoglycerate kinase: pgk (HUW46_07838).
3-Phospho-D-glycerate <=> 3-Phosphonooxypyruvate. 3-Phospho-D-glycerate + NAD+ <=> 3-Phosphonooxypyruvate + NADH + H+ (R01513, EC 1.1.1.95). Catalysed by D-3-phosphoglycerate dehydrogenase / 2-oxoglutarate reductase: serA (HUW46_01420), pdxB (HUW46_04918).
L-Serine <=> Pyruvate. L-Serine <=> Pyruvate + Ammonia (R00220, EC 4.3.1.17, 4.3.1.19). Catalysed by L-serine dehydratase: sdaB (HUW46_01593); threonine dehydratase: tdcB_1 (HUW46_00234), thadh_1 (HUW46_01873), tdcB_2 (HUW46_04728), thadh_2 (HUW46_05016), tdcB_3 (HUW46_05546).
L-Serine <=> O-Phospho-L-serine. O-Phospho-L-serine + H2O <=> L-Serine + Orthophosphate (R00582, EC 3.1.3.3). Catalysed by phosphoserine phosphatase: serB2 (HUW46_06019).
O-Phospho-L-serine <=> 3-Phosphonooxypyruvate. O-Phospho-L-serine + 2-Oxoglutarate <=> 3-Phosphonooxypyruvate + L-Glutamate (R04173, EC 2.6.1.52). Catalysed by phosphoserine aminotransferase: serC (HUW46_05148).
L-Serine <=> L-Cysteine. L-Serine + Hydrogen sulfide <=> L-Cysteine + H2O (R00891, EC 4.2.1.22). Catalysed by cystathionine beta-synthase: cysK (HUW46_01279), cbs (HUW46_05540).
L-Serine <=> L-Cystathionine. L-Serine + L-Homocysteine <=> L-Cystathionine + H2O (R01290, EC 4.2.1.22). Catalysed by cystathionine beta-synthase: cysK, cbs.
L-Homocysteine <=> L-Methionine. 5-Methyltetrahydrofolate + L-Homocysteine <=> Tetrahydrofolate + L-Methionine (R00946, EC 2.1.1.13). Catalysed by 5-methyltetrahydrofolate--homocysteine methyltransferase: metH_1 (HUW46_00165), metH_2 (HUW46_08921).
2-(2'-Methylthio)ethylmalic acid <=> 3-(2'-Methylthio)ethylmalic acid (R08620, EC 4.2.1.170). Catalysed by 3-isopropylmalate/(R)-2-methylmalate dehydratase large subunit: leuC_2.
2-Oxo-5-methylthiopentanoic acid <=> Homomethionine. 2-Oxo-5-methylthiopentanoic acid + L-Amino acid <=> Homomethionine + 2-Oxo acid (R08622, EC 2.6.1.-). Catalysed by branched-chain amino acid aminotransferase: ilvE_1, ilvE_2.
L-Homocysteine <=> L-Methionine. 5-Methyltetrahydropteroyltri-L-glutamate + L-Homocysteine <=> Tetrahydropteroyltri-L-glutamate + L-Methionine (R04405, EC 2.1.1.14). Catalysed by 5-methyltetrahydropteroyltriglutamate--homocysteine methyltransferase: metE (HUW46_07902).
D-Glycerate <=> 2-Phospho-D-glycerate. D-Glycerate + ATP <=> 2-Phospho-D-glycerate + ADP (R08572, EC 2.7.1.165). Catalysed by glycerate 2-kinase: garK (HUW46_00142).
2-Phospho-D-glycerate <=> Phosphoenolpyruvate. 2-Phospho-D-glycerate <=> Phosphoenolpyruvate + H2O (R00658, EC 4.2.1.11). Catalysed by enolase 1/2/3: eno_1 (HUW46_05452), eno_2 (HUW46_06829).
2-Phospho-D-glycerate <=> 3-Phospho-D-glycerate (R01518, EC 5.4.2.11). Catalysed by 2,3-bisphosphoglycerate-dependent phosphoglycerate mutase: gpmA_1 (HUW46_03330).
Ammonia <=> L-Glutamine. L-Glutamine + H2O <=> L-Glutamate + Ammonia (R00256, EC 3.5.1.2, 6.3.5.5). Catalysed by carbamoyl-phosphate synthase large subunit: carB; carbamoyl-phosphate synthase small subunit: carA; phosphoribosylformylglycinamidine synthase subunit PurQ / glutaminase: purQ (HUW46_04278).
L-Proline <=> (S)-1-Pyrroline-5-carboxylate. L-Proline + NAD+ <=> (S)-1-Pyrroline-5-carboxylate + NADH + H+ (R01248, EC 1.5.1.2). Catalysed by pyrroline-5-carboxylate reductase: proC (HUW46_03320).
L-Proline <=> (S)-1-Pyrroline-5-carboxylate. L-Proline + NADP+ <=> (S)-1-Pyrroline-5-carboxylate + NADPH + H+ (R01251, EC 1.5.1.2). Catalysed by pyrroline-5-carboxylate reductase: proC.
ATP + Glycerol <=> ADP + sn-Glycerol 3-phosphate (R00847, EC 2.7.1.30). Catalysed by glycerol kinase: glpK (HUW46_02781).
Links D-Glyceraldehyde and D-Glycerate. D-Glyceraldehyde + NAD+ + H2O <=> D-Glycerate + NADH + H+ (R01752, EC 1.2.1.3). Catalysed by aldehyde dehydrogenase (NAD+): puuC_1, aldA, betB_3.
Phosphatidylserine <=> Phosphatidylethanolamine. Phosphatidylserine <=> Phosphatidylethanolamine + CO2 (R02055, EC 4.1.1.65). Catalysed by phosphatidylserine decarboxylase: psd (HUW46_05038).
Phosphatidate <=> CDP-diacylglycerol. CTP + Phosphatidate <=> Diphosphate + CDP-diacylglycerol (R01799, EC 2.7.7.41). Catalysed by phosphatidate cytidylyltransferase: cdsA (HUW46_06399).
Phosphatidylcholine <=> 1,2-Diacyl-sn-glycerol. Phosphatidylcholine + H2O <=> 1,2-Diacyl-sn-glycerol + Choline phosphate (R01312, EC 3.1.4.3). Catalysed by phospholipase C: plcN_1 (HUW46_07472), HUW46_07989, plcN_3 (HUW46_08793).
1,2-Diacyl-sn-glycerol <=> Phosphatidate. ATP + 1,2-Diacyl-sn-glycerol <=> ADP + Phosphatidate (R02240, EC 2.7.1.107). Catalysed by diacylglycerol kinase (ATP): dagK (HUW46_08889).
Phosphatidylethanolamine <=> 1,2-Diacyl-sn-glycerol. Phosphatidylethanolamine + H2O <=> 1,2-Diacyl-sn-glycerol + Ethanolamine phosphate (R02052, EC 3.1.4.3). Catalysed by phospholipase C: plcN_1, HUW46_07989, plcN_3.
